One subsystem of AGORA2 Escherichia coli DEC6A, a genome-scale metabolic model of Escherichia coli DEC6A, version 2.01: 133 reactions and 13 genes.

reaction | equation | compartment | EC | gene rule | PMID
10-methyl-trans-undec-2-enoyl-ACPNAD+ oxidoreductase (A-specific) | 10-methyl-trans-undec-2-enoyl-ACP + H+ + NADH → 10-methyl-undecanoyl-ACP + NAD+ | cytosol | 1.3.1.9 | ECDEC6A_RS17560 | -
10-methyl-undecanoyl-ACPmalonyl-[acyl-carrier-protein] C-acyltransferase (decarboxylating) | 10-methyl-undecanoyl-ACP + H+ + Malonyl-[acyl-carrier protein] → 12-methyl-3-oxo-tridecanoyl-ACP + acyl carrier protein + CO2 | cytosol | 2.3.1.41 | ECDEC6A_RS18540 and ECDEC6A_RS18560 | -
12-methyl-3-oxo-tridecanoyl-ACPNADP+ oxidoreductase | 12-methyl-3-oxo-tridecanoyl-ACP + H+ + NADPH ⇌ 12-methyl-3-hydroxy-tridecanoyl-ACP + NADP+ | cytosol | 1.1.1.100 | ECDEC6A_RS02500 or ECDEC6A_RS18550 | -
Fatty-acyl-ACP synthase (n-C14:0ACP), reversed | acyl carrier protein + CO2 + H2O + Myristoyl-ACP (n-C14:0ACP) + 2 NADP+ → Dodecanoyl-ACP (n-C12:0ACP) + 3 H+ + Malonyl-[acyl-carrier protein] + 2 NADPH | cytosol | - | - | -
3-oxoacyl-[acyl-carrier-protein] synthase (n-C14:0) | Dodecanoyl-ACP (n-C12:0ACP) + H+ + Malonyl-[acyl-carrier protein] → 3-Oxotetradecanoyl-[acyl-carrier protein] + acyl carrier protein + CO2 | cytosol | 2.3.1.41 | (ECDEC6A_RS18540 and ECDEC6A_RS18560) or ECDEC6A_RS11965 | -
3-oxoacyl-[acyl-carrier-protein] reductase (n-C14:0) | 3-Oxotetradecanoyl-[acyl-carrier protein] + H+ + NADPH ⇌ (R)-3-Hydroxytetradecanoyl-[acyl-carrier protein] + NADP+ | cytosol | 1.1.1.100 | ECDEC6A_RS18550 or ECDEC6A_RS02500 | -
3-hydroxyacyl-[acyl-carrier-protein] dehydratase (n-C14:0) | (R)-3-Hydroxytetradecanoyl-[acyl-carrier protein] → H2O + trans-Tetradec-2-enoyl-[acyl-carrier protein] | cytosol | 4.2.1.59 | - | -
enoyl-[acyl-carrier-protein] reductase (NADH) (n-C14:0) | H+ + NADH + trans-Tetradec-2-enoyl-[acyl-carrier protein] → Myristoyl-ACP (n-C14:0ACP) + NAD+ | cytosol | 1.3.1.9 | ECDEC6A_RS17560 | -
3-oxoacyl-[acyl-carrier-protein] synthase (n-C16:0) | H+ + Malonyl-[acyl-carrier protein] + Myristoyl-ACP (n-C14:0ACP) → 3-Oxohexadecanoyl-[acyl-carrier protein] + acyl carrier protein + CO2 | cytosol | 2.3.1.41 | (ECDEC6A_RS18560 and ECDEC6A_RS18540) or ECDEC6A_RS11965 | -
3-oxoacyl-[acyl-carrier-protein] reductase (n-C16:0) | 3-Oxohexadecanoyl-[acyl-carrier protein] + H+ + NADPH ⇌ R-3-hydroxypalmitoyl-[acyl-carrier protein] + NADP+ | cytosol | 1.1.1.100 | ECDEC6A_RS02500 or ECDEC6A_RS18550 | -
3-hydroxyacyl-[acyl-carrier-protein] dehydratase (n-C16:0) | R-3-hydroxypalmitoyl-[acyl-carrier protein] → H2O + trans-Hexadec-2-enoyl-[acyl-carrier protein] | cytosol | 4.2.1.59 | - | -
enoyl-[acyl-carrier-protein] reductase (NADH) (n-C16:0) | H+ + NADH + trans-Hexadec-2-enoyl-[acyl-carrier protein] → NAD+ + Palmitoyl-ACP (n-C16:0ACP) | cytosol | 1.3.1.9 | ECDEC6A_RS17560 | -
3-oxoacyl-[acyl-carrier-protein] synthase (n-C18:0) | H+ + Malonyl-[acyl-carrier protein] + Palmitoyl-ACP (n-C16:0ACP) → 3-Oxooctadecanoyl-[acyl-carrier protein] + acyl carrier protein + CO2 | cytosol | 2.3.1.41 | ECDEC6A_RS18540 and ECDEC6A_RS18560 | -
3-oxoacyl-[acyl-carrier-protein] reductase (n-C18:0) | 3-Oxooctadecanoyl-[acyl-carrier protein] + H+ + NADPH ⇌ (R)-3-Hydroxyoctadecanoyl-[acyl-carrier protein] + NADP+ | cytosol | 1.1.1.100 | ECDEC6A_RS02500 or ECDEC6A_RS18550 | -
3-hydroxyacyl-[acyl-carrier-protein] dehydratase (n-C18:0) | (R)-3-Hydroxyoctadecanoyl-[acyl-carrier protein] → H2O + trans-octadec-2-enoyl-[acyl-carrier protein] | cytosol | 4.2.1.59 | - | -
enoyl-[acyl-carrier-protein] reductase (NADH) (n-C18:0) | H+ + NADH + trans-octadec-2-enoyl-[acyl-carrier protein] → NAD+ + Octadecanoyl-ACP (n-C18:0ACP) | cytosol | 1.3.1.9 | ECDEC6A_RS17560 | -
3-oxoacyl-[acyl-carrier-protein] synthase (n-C10:0) | H+ + Malonyl-[acyl-carrier protein] + Octanoyl-ACP (n-C8:0ACP) → 3-Oxodecanoyl-[acyl-carrier protein] + acyl carrier protein + CO2 | cytosol | 2.3.1.41 | (ECDEC6A_RS18560 and ECDEC6A_RS18540) or ECDEC6A_RS11965 | -
3-oxoacyl-[acyl-carrier-protein] reductase (n-C10:0) | 3-Oxodecanoyl-[acyl-carrier protein] + H+ + NADPH ⇌ (R)-3-Hydroxydecanoyl-[acyl-carrier protein] + NADP+ | cytosol | 1.1.1.100 | ECDEC6A_RS18550 or ECDEC6A_RS02500 | -
3-hydroxyacyl-[acyl-carrier-protein] dehydratase (n-C10:0) | (R)-3-Hydroxydecanoyl-[acyl-carrier protein] → H2O + trans-Dec-2-enoyl-[acyl-carrier protein] | cytosol | 4.2.1.59 | - | -
enoyl-[acyl-carrier-protein] reductase (NADH) (n-C10:0) | H+ + NADH + trans-Dec-2-enoyl-[acyl-carrier protein] → Decanoyl-ACP (n-C10:0ACP) + NAD+ | cytosol | 1.3.1.9 | ECDEC6A_RS17560 | -
3-oxoacyl-[acyl-carrier-protein] synthase (n-C12:0) | Decanoyl-ACP (n-C10:0ACP) + H+ + Malonyl-[acyl-carrier protein] → 3-Oxododecanoyl-[acyl-carrier protein] + acyl carrier protein + CO2 | cytosol | 2.3.1.41 | (ECDEC6A_RS18560 and ECDEC6A_RS18540) or ECDEC6A_RS11965 | -
3-oxoacyl-[acyl-carrier-protein] reductase (n-C12:0) | 3-Oxododecanoyl-[acyl-carrier protein] + H+ + NADPH ⇌ (R)-3-Hydroxydodecanoyl-[acyl-carrier protein] + NADP+ | cytosol | 1.1.1.100 | ECDEC6A_RS02500 or ECDEC6A_RS18550 | -
3-hydroxyacyl-[acyl-carrier-protein] dehydratase (n-C12:0) | (R)-3-Hydroxydodecanoyl-[acyl-carrier protein] → H2O + trans-Dodec-2-enoyl-[acyl-carrier protein] | cytosol | 4.2.1.59 | - | -
enoyl-[acyl-carrier-protein] reductase (NADH) (n-C12:0) | H+ + NADH + trans-Dodec-2-enoyl-[acyl-carrier protein] → Dodecanoyl-ACP (n-C12:0ACP) + NAD+ | cytosol | 1.3.1.9 | ECDEC6A_RS17560 | -
10-methyl-dodecanoyl-ACPmalonyl-[acyl-carrier-protein] C-acyltransferase (decarboxylating) | 10-methyl-dodecanoyl-ACP + H+ + Malonyl-[acyl-carrier protein] → 12-methyl-3-oxo-tetra-decanoyl-ACP + acyl carrier protein + CO2 | cytosol | 2.3.1.41 | ECDEC6A_RS18540 and ECDEC6A_RS18560 | -
12-methyl-3-oxo-tetra-decanoyl-ACPNADP+ oxidoreductase | 12-methyl-3-oxo-tetra-decanoyl-ACP + H+ + NADPH ⇌ 12-methyl-3-hydroxy-tetra-decanoyl-ACP + NADP+ | cytosol | 1.1.1.100 | ECDEC6A_RS02500 or ECDEC6A_RS18550 | -
12-methyl-3-hydroxy-tetra-decanoyl-ACP hydro-lyase | 12-methyl-3-hydroxy-tetra-decanoyl-ACP → 12-methyl-trans-tetra-dec-2-enoyl-ACP + H2O | cytosol | 4.2.1.59 | - | -
12-methyl-trans-tetra-dec-2-enoyl-ACPNAD+ oxidoreductase (A-specific) | 12-methyl-trans-tetra-dec-2-enoyl-ACP + H+ + NADH → 12-methyl-tetra-decanoyl-ACP + NAD+ | cytosol | 1.3.1.9 | ECDEC6A_RS17560 | -
12-methyl-tetra-decanoyl-ACPmalonyl-[acyl-carrier-protein] C-acyltransferase (decarboxylating) | 12-methyl-tetra-decanoyl-ACP + H+ + Malonyl-[acyl-carrier protein] → 14-methyl-3-oxo-hexa-decanoyl-ACP + acyl carrier protein + CO2 | cytosol | 2.3.1.41 | ECDEC6A_RS18540 and ECDEC6A_RS18560 | -
14-methyl-3-oxo-hexa-decanoyl-ACPNADP+ oxidoreductase | 14-methyl-3-oxo-hexa-decanoyl-ACP + H+ + NADPH ⇌ 14-methyl-3-hydroxy-hexa-decanoyl-ACP + NADP+ | cytosol | 1.1.1.100 | ECDEC6A_RS18550 or ECDEC6A_RS02500 | -
14-methyl-3-hydroxy-hexa-decanoyl-ACP hydro-lyase | 14-methyl-3-hydroxy-hexa-decanoyl-ACP → 14-methyl-trans-hexa-dec-2-enoyl-ACP + H2O | cytosol | 4.2.1.59 | - | -
14-methyl-trans-hexa-dec-2-enoyl-ACPNAD+ oxidoreductase (A-specific) | 14-methyl-trans-hexa-dec-2-enoyl-ACP + H+ + NADH → 14-methyl-hexa-decanoyl-ACP + NAD+ | cytosol | 1.3.1.9 | ECDEC6A_RS17560 | -
11-methyl-dodecanoyl-ACPmalonyl-[acyl-carrier-protein] C-acyltransferase (decarboxylating) | 11-methyl-dodecanoyl-ACP + H+ + Malonyl-[acyl-carrier protein] → 13-methyl-3-oxo-tetra-decanoyl-ACP + acyl carrier protein + CO2 | cytosol | 2.3.1.41 | ECDEC6A_RS18540 and ECDEC6A_RS18560 | -
13-methyl-3-oxo-tetra-decanoyl-ACPNADP+ oxidoreductase | 13-methyl-3-oxo-tetra-decanoyl-ACP + H+ + NADPH ⇌ 13-methyl-3-hydroxy-tetra-decanoyl-ACP + NADP+ | cytosol | 1.1.1.100 | ECDEC6A_RS18550 or ECDEC6A_RS02500 | -
13-methyl-3-hydroxy-tetra-decanoyl-ACP hydro-lyase | 13-methyl-3-hydroxy-tetra-decanoyl-ACP → 13-methyl-trans-tetra-dec-2-enoyl-ACP + H2O | cytosol | 4.2.1.59 | - | -
13-methyl-trans-tetra-dec-2-enoyl-ACPNAD+ oxidoreductase (A-specific) | 13-methyl-trans-tetra-dec-2-enoyl-ACP + H+ + NADH → 13-methyl-tetra-decanoyl-ACP + NAD+ | cytosol | 1.3.1.9 | ECDEC6A_RS17560 | -
13-methyl-tetra-decanoyl-ACPmalonyl-[acyl-carrier-protein] C-acyltransferase (decarboxylating) | 13-methyl-tetra-decanoyl-ACP + H+ + Malonyl-[acyl-carrier protein] → 15-methyl-3-oxo-hexa-decanoyl-ACP + acyl carrier protein + CO2 | cytosol | 2.3.1.41 | ECDEC6A_RS18540 and ECDEC6A_RS18560 | -
15-methyl-3-oxo-hexa-decanoyl-ACPNADP+ oxidoreductase | 15-methyl-3-oxo-hexa-decanoyl-ACP + H+ + NADPH ⇌ 15-methyl-3-hydroxy-hexa-decanoyl-ACP + NADP+ | cytosol | 1.1.1.100 | ECDEC6A_RS02500 or ECDEC6A_RS18550 | -
15-methyl-3-hydroxy-hexa-decanoyl-ACP hydro-lyase | 15-methyl-3-hydroxy-hexa-decanoyl-ACP → 15-methyl-trans-hexa-dec-2-enoyl-ACP + H2O | cytosol | 4.2.1.59 | - | -
15-methyl-trans-hexa-dec-2-enoyl-ACPNAD+ oxidoreductase (A-specific) | 15-methyl-trans-hexa-dec-2-enoyl-ACP + H+ + NADH → 15-methyl-hexa-decanoyl-ACP + NAD+ | cytosol | 1.3.1.9 | ECDEC6A_RS17560 | -
12-methyl-tridecanoyl-ACPmalonyl-[acyl-carrier-protein] C-acyltransferase (decarboxylating) | 12-methyl-tridecanoyl-ACP + H+ + Malonyl-[acyl-carrier protein] → 14-methyl-3-oxo-pentadecanoyl-ACP + acyl carrier protein + CO2 | cytosol | 2.3.1.41 | ECDEC6A_RS18540 and ECDEC6A_RS18560 | -
14-methyl-3-oxo-pentadecanoyl-ACPNADP+ oxidoreductase | 14-methyl-3-oxo-pentadecanoyl-ACP + H+ + NADPH ⇌ 14-methyl-3-hydroxy-pentadecanoyl-ACP + NADP+ | cytosol | 1.1.1.100 | ECDEC6A_RS02500 or ECDEC6A_RS18550 | -
2-methylpropionyl-ACPmalonyl-[acyl-carrier-protein] C-acyltransferase (decarboxylating) | 2-methylpropionyl-ACP,isobutyryl-ACP + H+ + Malonyl-[acyl-carrier protein] → 4-methyl-3-oxo-pentanoyl-ACP + acyl carrier protein + CO2 | cytosol | 2.3.1.41 | ECDEC6A_RS18540 and ECDEC6A_RS18560 | -
4-methyl-3-oxo-pentanoyl-ACPNADP+ oxidoreductase | 4-methyl-3-oxo-pentanoyl-ACP + H+ + NADPH ⇌ 4-methyl-3-hydroxy-pentanoyl-ACP + NADP+ | cytosol | 1.1.1.100 | ECDEC6A_RS02500 or ECDEC6A_RS18550 | -
3-methylbutanoyl-ACPmalonyl-[acyl-carrier-protein] C-acyltransferase (decarboxylating) | 3-methylbutanoyl-ACP,isovaleryl-ACP + H+ + Malonyl-[acyl-carrier protein] → 5-methyl-3-oxo-hexanoyl-ACP + acyl carrier protein + CO2 | cytosol | 2.3.1.41 | ECDEC6A_RS18540 and ECDEC6A_RS18560 | -
5-methyl-3-oxo-hexanoyl-ACPNADP+ oxidoreductase | 5-methyl-3-oxo-hexanoyl-ACP + H+ + NADPH ⇌ 5-methyl-3-hydroxy-hexanoyl-ACP + NADP+ | cytosol | 1.1.1.100 | ECDEC6A_RS02500 or ECDEC6A_RS18550 | -
5-methyl-3-hydroxy-hexanoyl-ACP hydro-lyase | 5-methyl-3-hydroxy-hexanoyl-ACP → 5-methyl-trans-hex-2-enoyl-ACP + H2O | cytosol | 4.2.1.59 | - | -
5-methyl-trans-hex-2-enoyl-ACPNAD+ oxidoreductase (A-specific) | 5-methyl-trans-hex-2-enoyl-ACP + H+ + NADH → 5-methyl-hexanoyl-ACP + NAD+ | cytosol | 1.3.1.9 | ECDEC6A_RS17560 | -
5-methyl-hexanoyl-ACPmalonyl-[acyl-carrier-protein] C-acyltransferase (decarboxylating) | 5-methyl-hexanoyl-ACP + H+ + Malonyl-[acyl-carrier protein] → 7-methyl-3-oxo-octanoyl-ACP + acyl carrier protein + CO2 | cytosol | 2.3.1.41 | ECDEC6A_RS18560 and ECDEC6A_RS18540 | -
7-methyl-3-oxo-octanoyl-ACPNADP+ oxidoreductase | 7-methyl-3-oxo-octanoyl-ACP + H+ + NADPH ⇌ 7-methyl-3-hydroxy-octanoyl-ACP + NADP+ | cytosol | 1.1.1.100 | ECDEC6A_RS18550 or ECDEC6A_RS02500 | -
7-methyl-3-hydroxy-octanoyl-ACP hydro-lyase | 7-methyl-3-hydroxy-octanoyl-ACP → 7-methyl-trans-oct-2-enoyl-ACP + H2O | cytosol | 4.2.1.59 | - | -
7-methyl-trans-oct-2-enoyl-ACPNAD+ oxidoreductase (A-specific) | 7-methyl-trans-oct-2-enoyl-ACP + H+ + NADH → 7-methyl-octanoyl-ACP + NAD+ | cytosol | 1.3.1.9 | ECDEC6A_RS17560 | -
7-methyl-octanoyl-ACPmalonyl-[acyl-carrier-protein] C-acyltransferase (decarboxylating) | 7-methyl-octanoyl-ACP + H+ + Malonyl-[acyl-carrier protein] → 9-methyl-3-oxo-decanoyl-ACP + acyl carrier protein + CO2 | cytosol | 2.3.1.41 | ECDEC6A_RS18540 and ECDEC6A_RS18560 | -
9-methyl-3-oxo-decanoyl-ACPNADP+ oxidoreductase | 9-methyl-3-oxo-decanoyl-ACP + H+ + NADPH ⇌ 9-methyl-3-hydroxy-decanoyl-ACP + NADP+ | cytosol | 1.1.1.100 | ECDEC6A_RS18550 or ECDEC6A_RS02500 | -
9-methyl-3-hydroxy-decanoyl-ACP hydro-lyase | 9-methyl-3-hydroxy-decanoyl-ACP → 9-methyl-trans-dec-2-enoyl-ACP + H2O | cytosol | 4.2.1.59 | - | -
9-methyl-trans-dec-2-enoyl-ACPNAD+ oxidoreductase (A-specific) | 9-methyl-trans-dec-2-enoyl-ACP + H+ + NADH → 9-methyl-decanoyl-ACP + NAD+ | cytosol | 1.3.1.9 | ECDEC6A_RS17560 | -
9-methyl-decanoyl-ACPmalonyl-[acyl-carrier-protein] C-acyltransferase (decarboxylating) | 9-methyl-decanoyl-ACP + H+ + Malonyl-[acyl-carrier protein] → 11-methyl-3-oxo-dodecanoyl-ACP + acyl carrier protein + CO2 | cytosol | 2.3.1.41 | ECDEC6A_RS18540 and ECDEC6A_RS18560 | -
11-methyl-3-oxo-dodecanoyl-ACPNADP+ oxidoreductase | 11-methyl-3-oxo-dodecanoyl-ACP + H+ + NADPH ⇌ 11-methyl-3-hydroxy-dodecanoyl-ACP + NADP+ | cytosol | 1.1.1.100 | ECDEC6A_RS02500 or ECDEC6A_RS18550 | -
11-methyl-3-hydroxy-dodecanoyl-ACP hydro-lyase | 11-methyl-3-hydroxy-dodecanoyl-ACP → 11-methyl-trans-dodec-2-enoyl-ACP + H2O | cytosol | 4.2.1.59 | - | -
11-methyl-trans-dodec-2-enoyl-ACPNAD+ oxidoreductase (A-specific) | 11-methyl-trans-dodec-2-enoyl-ACP + H+ + NADH → 11-methyl-dodecanoyl-ACP + NAD+ | cytosol | 1.3.1.9 | ECDEC6A_RS17560 | -
4-methyl-3-oxo-hexanoyl-ACPmalonyl-[acyl-carrier-protein] C-acyltransferase (decarboxylating) | 2-methylbutanoyl-ACP,2-methylbutyryl-ACP + H+ + Malonyl-[acyl-carrier protein] → 4-methyl-3-oxo-hexanoyl-ACP + acyl carrier protein + CO2 | cytosol | 2.3.1.41 | ECDEC6A_RS18560 and ECDEC6A_RS18540 | -
4-methyl-3-oxo-hexanoyl-ACPNADP+ oxidoreductase | 4-methyl-3-oxo-hexanoyl-ACP + H+ + NADPH ⇌ 4-methyl-3-hydroxy-hexanoyl-ACP + NADP+ | cytosol | 1.1.1.100 | ECDEC6A_RS02500 or ECDEC6A_RS18550 | -
4-methyl-3-hydroxy-hexanoyl-ACP hydro-lyase | 4-methyl-3-hydroxy-hexanoyl-ACP → 4-methyl-trans-hex-2-enoyl-ACP + H2O | cytosol | 4.2.1.59 | - | -
4-methyl-trans-hex-2-enoyl-ACPNAD+ oxidoreductase (A-specific) | 4-methyl-trans-hex-2-enoyl-ACP + H+ + NADH → 4-methyl-hexanoyl-ACP + NAD+ | cytosol | 1.3.1.9 | ECDEC6A_RS17560 | -
4-methyl-hexanoyl-ACPmalonyl-[acyl-carrier-protein] C-acyltransferase (decarboxylating) | 4-methyl-hexanoyl-ACP + H+ + Malonyl-[acyl-carrier protein] → 6-methyl-3-oxo-octanoyl-ACP + acyl carrier protein + CO2 | cytosol | 2.3.1.41 | ECDEC6A_RS18540 and ECDEC6A_RS18560 | -
6-methyl-3-oxo-octanoyl-ACPNADP+ oxidoreductase | 6-methyl-3-oxo-octanoyl-ACP + H+ + NADPH ⇌ 6-methyl-3-hydroxy-octanoyl-ACP + NADP+ | cytosol | 1.1.1.100 | ECDEC6A_RS02500 or ECDEC6A_RS18550 | -
6-methyl-3-hydroxy-octanoyl-ACP hydro-lyase | 6-methyl-3-hydroxy-octanoyl-ACP → 6-methyl-trans-oct-2-enoyl-ACP + H2O | cytosol | 4.2.1.59 | - | -
6-methyl-trans-oct-2-enoyl-ACPNAD+ oxidoreductase (A-specific) | 6-methyl-trans-oct-2-enoyl-ACP + H+ + NADH → 6-methyl-octanoyl-ACP + NAD+ | cytosol | 1.3.1.9 | ECDEC6A_RS17560 | -
6-methyl-octanoyl-ACPmalonyl-[acyl-carrier-protein] C-acyltransferase (decarboxylating) | 6-methyl-octanoyl-ACP + H+ + Malonyl-[acyl-carrier protein] → 8-methyl-3-oxo-decanoyl-ACP + acyl carrier protein + CO2 | cytosol | 2.3.1.41 | ECDEC6A_RS18560 and ECDEC6A_RS18540 | -
8-methyl-3-oxo-decanoyl-ACPNADP+ oxidoreductase | 8-methyl-3-oxo-decanoyl-ACP + H+ + NADPH ⇌ 8-methyl-3-hydroxy-decanoyl-ACP + NADP+ | cytosol | 1.1.1.100 | ECDEC6A_RS02500 or ECDEC6A_RS18550 | -
8-methyl-3-hydroxy-decanoyl-ACP hydro-lyase | 8-methyl-3-hydroxy-decanoyl-ACP → 8-methyl-trans-dec-2-enoyl-ACP + H2O | cytosol | 4.2.1.59 | - | -
8-methyl-trans-dec-2-enoyl-ACPNAD+ oxidoreductase (A-specific) | 8-methyl-trans-dec-2-enoyl-ACP + H+ + NADH → 8-methyl-decanoyl-ACP + NAD+ | cytosol | 1.3.1.9 | ECDEC6A_RS17560 | -
8-methyl-decanoyl-ACPmalonyl-[acyl-carrier-protein] C-acyltransferase (decarboxylating) | 8-methyl-decanoyl-ACP + H+ + Malonyl-[acyl-carrier protein] → 10-methyl-3-oxo-dodecanoyl-ACP + acyl carrier protein + CO2 | cytosol | 2.3.1.41 | ECDEC6A_RS18540 and ECDEC6A_RS18560 | -
10-methyl-3-oxo-dodecanoyl-ACPNADP+ oxidoreductase | 10-methyl-3-oxo-dodecanoyl-ACP + H+ + NADPH ⇌ 10-methyl-3-hydroxy-dodecanoyl-ACP + NADP+ | cytosol | 1.1.1.100 | ECDEC6A_RS18550 or ECDEC6A_RS02500 | -
10-methyl-3-hydroxy-dodecanoyl-ACP hydro-lyase | 10-methyl-3-hydroxy-dodecanoyl-ACP → 10-methyl-trans-dodec-2-enoyl-ACP + H2O | cytosol | 4.2.1.59 | - | -
10-methyl-trans-dodec-2-enoyl-ACPNAD+ oxidoreductase (A-specific) | 10-methyl-trans-dodec-2-enoyl-ACP + H+ + NADH → 10-methyl-dodecanoyl-ACP + NAD+ | cytosol | 1.3.1.9 | ECDEC6A_RS17560 | -
4-methyl-pentanoyl-ACPmalonyl-[acyl-carrier-protein] C-acyltransferase (decarboxylating) | 4-methyl-pentanoyl-ACP + H+ + Malonyl-[acyl-carrier protein] → 6-methyl-3-oxo-heptanoyl-ACP + acyl carrier protein + CO2 | cytosol | 2.3.1.41 | ECDEC6A_RS18540 and ECDEC6A_RS18560 | -
6-methyl-3-oxo-heptanoyl-ACPNADP+ oxidoreductase | 6-methyl-3-oxo-heptanoyl-ACP + H+ + NADPH ⇌ 6-methyl-3-hydroxy-heptanoyl-ACP + NADP+ | cytosol | 1.1.1.100 | ECDEC6A_RS02500 or ECDEC6A_RS18550 | -
3-oxoacyl-[acyl-carrier-protein] synthase (n-C6:0) | Butyryl-ACP (n-C4:0ACP) + H+ + Malonyl-[acyl-carrier protein] → 3-Oxohexanoyl-[acyl-carrier protein] + acyl carrier protein + CO2 | cytosol | 2.3.1.41 | (ECDEC6A_RS18540 and ECDEC6A_RS18560) or ECDEC6A_RS11965 | -
3-oxoacyl-[acyl-carrier-protein] reductase (n-C6:0) | 3-Oxohexanoyl-[acyl-carrier protein] + H+ + NADPH ⇌ (R)-3-Hydroxyhexanoyl-[acyl-carrier protein] + NADP+ | cytosol | 1.1.1.100 | ECDEC6A_RS02500 or ECDEC6A_RS18550 | -
3-hydroxyacyl-[acyl-carrier-protein] dehydratase (n-C6:0) | (R)-3-Hydroxyhexanoyl-[acyl-carrier protein] → H2O + trans-Hex-2-enoyl-[acyl-carrier protein] | cytosol | 4.2.1.59 | - | -
enoyl-[acyl-carrier-protein] reductase (NADH) (n-C6:0) | H+ + NADH + trans-Hex-2-enoyl-[acyl-carrier protein] → Hexanoyl-ACP (n-C6:0ACP) + NAD+ | cytosol | 1.3.1.9 | ECDEC6A_RS17560 | -
3-oxoacyl-[acyl-carrier-protein] synthase (n-C8:0) | H+ + Hexanoyl-ACP (n-C6:0ACP) + Malonyl-[acyl-carrier protein] → 3-Oxooctanoyl-[acyl-carrier protein] + acyl carrier protein + CO2 | cytosol | 2.3.1.41 | (ECDEC6A_RS18540 and ECDEC6A_RS18560) or ECDEC6A_RS11965 | -
3-oxoacyl-[acyl-carrier-protein] reductase (n-C8:0) | 3-Oxooctanoyl-[acyl-carrier protein] + H+ + NADPH ⇌ (R)-3-Hydroxyoctanoyl-[acyl-carrier protein] + NADP+ | cytosol | 1.1.1.100 | ECDEC6A_RS02500 or ECDEC6A_RS18550 | -
3-hydroxyacyl-[acyl-carrier-protein] dehydratase (n-C8:0) | (R)-3-Hydroxyoctanoyl-[acyl-carrier protein] → H2O + trans-Oct-2-enoyl-[acyl-carrier protein] | cytosol | 4.2.1.59 | - | -
enoyl-[acyl-carrier-protein] reductase (NADH) (n-C8:0) | H+ + NADH + trans-Oct-2-enoyl-[acyl-carrier protein] → NAD+ + Octanoyl-ACP (n-C8:0ACP) | cytosol | 1.3.1.9 | ECDEC6A_RS17560 | -
6-methyl-heptanoyl-ACPmalonyl-[acyl-carrier-protein] C-acyltransferase (decarboxylating) | 6-methyl-heptanoyl-ACP + H+ + Malonyl-[acyl-carrier protein] → 8-methyl-3-oxo-nonanoyl-ACP + acyl carrier protein + CO2 | cytosol | 2.3.1.41 | ECDEC6A_RS18540 and ECDEC6A_RS18560 | -
8-methyl-3-oxo-nonanoyl-ACPNADP+ oxidoreductase | 8-methyl-3-oxo-nonanoyl-ACP + H+ + NADPH ⇌ 8-methyl-3-hydroxy-nonanoyl-ACP + NADP+ | cytosol | 1.1.1.100 | ECDEC6A_RS02500 or ECDEC6A_RS18550 | -
8-methyl-nonanoyl-ACPmalonyl-[acyl-carrier-protein] C-acyltransferase (decarboxylating) | 8-methyl-nonanoyl-ACP + H+ + Malonyl-[acyl-carrier protein] → 10-methyl-3-oxo-undecanoyl-ACP + acyl carrier protein + CO2 | cytosol | 2.3.1.41 | ECDEC6A_RS18540 and ECDEC6A_RS18560 | -
10-methyl-3-oxo-undecanoyl-ACPNADP+ oxidoreductase | 10-methyl-3-oxo-undecanoyl-ACP + H+ + NADPH ⇌ 10-methyl-3-hydroxy-undecanoyl-ACP + NADP+ | cytosol | 1.1.1.100 | ECDEC6A_RS18550 or ECDEC6A_RS02500 | -
beta-ketoacyl-ACP synthase | Acetyl-ACP + H+ + Malonyl-[acyl-carrier protein] → acyl carrier protein + Acetoacetyl-ACP + CO2 | cytosol | 2.3.1.41 | (ECDEC6A_RS18540 and ECDEC6A_RS18560) or ECDEC6A_RS11965 | -
3-oxoacyl-[acyl-carrier-protein] reductase (n-C4:0) | Acetoacetyl-ACP + H+ + NADPH ⇌ (3R)-3-Hydroxyacyl-[acyl-carrier protein] + NADP+ | cytosol | 1.1.1.100 | ECDEC6A_RS18550 or ECDEC6A_RS02500 | -
3-hydroxyacyl-[acyl-carrier-protein] dehydratase (n-C4:0) | (3R)-3-Hydroxyacyl-[acyl-carrier protein] → But-2-enoyl-[acyl-carrier protein] + H2O | cytosol | 4.2.1.59 | - | -
enoyl-[acyl-carrier-protein] reductase (NADH) (n-C4:0) | But-2-enoyl-[acyl-carrier protein] + H+ + NADH → Butyryl-ACP (n-C4:0ACP) + NAD+ | cytosol | 1.3.1.9 | ECDEC6A_RS17560 | -
12-methyl-trans-tridec-2-enoyl-ACPNAD+ oxidoreductase (A-specific) | 12-methyl-trans-tridec-2-enoyl-ACP + H+ + NADH → 12-methyl-tridecanoyl-ACP + NAD+ | cytosol | 1.3.1.9 | ECDEC6A_RS17560 | -
14-methyl-trans-pentadec-2-enoyl-ACPNAD+ oxidoreductase (A-specific) | 14-methyl-trans-pentadec-2-enoyl-ACP + H+ + NADH → 14-methyl-pentadecanoyl-ACP + NAD+ | cytosol | 1.3.1.9 | ECDEC6A_RS17560 | -
4-methyl-trans-pent-2-enoyl-ACPNAD+ oxidoreductase (A-specific) | 4-methyl-trans-pent-2-enoyl-ACP + H+ + NADH → 4-methyl-pentanoyl-ACP + NAD+ | cytosol | 1.3.1.9 | ECDEC6A_RS17560 | -
6-methyl-trans-hept-2-enoyl-ACPNAD+ oxidoreductase (A-specific) | 6-methyl-trans-hept-2-enoyl-ACP + H+ + NADH → 6-methyl-heptanoyl-ACP + NAD+ | cytosol | 1.3.1.9 | ECDEC6A_RS17560 | -
8-methyl-trans-non-2-enoyl-ACPNAD+ oxidoreductase (A-specific) | 8-methyl-trans-non-2-enoyl-ACP + H+ + NADH → 8-methyl-nonanoyl-ACP + NAD+ | cytosol | 1.3.1.9 | ECDEC6A_RS17560 | -
3-hydroxyacyl-CoA dehydratase (3-hydroxyisobutyryl-CoA) | 2-Methylprop-2-enoyl-CoA + H2O → (S)-3-Hydroxyisobutyryl-CoA | cytosol | 4.2.1.17 | ECDEC6A_RS11880 or ECDEC6A_RS04330 | -
3-hydroxyacyl-CoA ((R)-3-hydroxybutanoyl-CoA) | (R)-3-hydroxybutanoyl-CoA(4-) ⇌ crotonoyl-CoA(4-) + H2O | cytosol | 4.2.1.55 | ECDEC6A_RS02510 | -
3-hydroxyacyl-CoA dehydratase (3-hydroxybutanoyl-CoA) | (S)-3-hydroxybutanoyl-CoA(4-) ⇌ crotonoyl-CoA(4-) + H2O | cytosol | 4.2.1.17 | ECDEC6A_RS11880 or ECDEC6A_RS04330 | -
2-Methylprop-2-enoyl-CoA (2-Methylbut-2-enoyl-CoA) | 2-methylcrotonoyl-CoA(4-) + H2O ⇌ (2S,3S)-3-hydroxy-2-methylbutanoyl-CoA(4-) | cytosol | 4.2.1.17 | ECDEC6A_RS11880 or ECDEC6A_RS04330 | -
3-hydroxyacyl-CoA dehydrogenase (2-Methylacetoacetyl-CoA) | (2S,3S)-3-hydroxy-2-methylbutanoyl-CoA(4-) + NAD+ ⇌ 2-methylacetoacetyl-CoA(4-) + H+ + NADH | cytosol | 1.1.1.35 | ((ECDEC6A_RS04330 or ECDEC6A_RS11880) and unknown gene) or (ECDEC6A_RS11880 or ECDEC6A_RS04330) | -
Fatty-Acid- Coenzyme A Ligase (Tetradecanoate) | ATP + CoA + tetradecanoate (n-C14:0) → AMP + Diphosphate + Tetradecanoyl-CoA (n-C14:0CoA) | cytosol | 6.2.1.3 | ECDEC6A_RS15160 or WP_001295492.1 | -
C160 Fatty Acid Activation | ATP + CoA + Hexadecanoate (n-C16:0) → AMP + Palmitoyl-CoA (n-C16:0CoA) + Diphosphate | cytosol | 6.2.1.3 | ECDEC6A_RS15160 or WP_001295492.1 | -
Fatty-Acid- Coenzyme A Ligase (Hexadecenoate) | ATP + CoA + Hexadecenoate (n-C16:1) ⇌ AMP + Hexadecenoyl-CoA (n-C16:1CoA) + Diphosphate | cytosol | - | WP_001295492.1 or ECDEC6A_RS15160 | -
C180 Fatty Acid Activation | ATP + CoA + octadecanoate (n-C18:0) → AMP + Diphosphate + Stearoyl-CoA (n-C18:0CoA) | cytosol | 6.2.1.3 | WP_001295492.1 or ECDEC6A_RS15160 | -
C181 Fatty Acid Activation | ATP + CoA + octadecenoate (n-C18:1) → AMP + Octadecenoyl-CoA (n-C18:1CoA) + Diphosphate | cytosol | 6.2.1.3 | ECDEC6A_RS15160 or WP_001295492.1 | -
fatty-acid--CoA ligase (ANTEISO15) | ATP + CoA + Fatty acid (Anteiso-C15:0) ⇌ fa4coa,Anteiso-C15:0 CoA Anteisopentadecanoyl-CoA + AMP + Diphosphate | cytosol | 6.2.1.3 | ECDEC6A_RS15160 or WP_001295492.1 | -
fatty-acid--CoA ligase (ANTEISO17) | ATP + CoA + Fatty acid (Anteiso-C17:0) ⇌ fa12coa,Anteiso-C17:0 CoA Anteisoheptadecanoyl-CoA + AMP + Diphosphate | cytosol | 6.2.1.3 | WP_001295492.1 or ECDEC6A_RS15160 | -
fatty-acid--CoA ligase (ISO14) | ATP + CoA + Fatty acid (Iso-C14:0) ⇌ AMP + fa1coa,Iso-C14:0 CoA Isotetradecanoyl-CoA + Diphosphate | cytosol | 6.2.1.3 | WP_001295492.1 or ECDEC6A_RS15160 | -
fatty-acid--CoA ligase (ISO15) | ATP + CoA + Fatty acid (Iso-C15:0) ⇌ AMP + fa3coa,Iso-C15:0 CoA Isopentadecanoyl-CoA + Diphosphate | cytosol | 6.2.1.3 | WP_001295492.1 or ECDEC6A_RS15160 | -
fatty-acid--CoA ligase (ISO16) | ATP + CoA + Fatty acid (iso-C16:0) ⇌ AMP + fa6coa,Iso-C16:0 CoA Isohexadecanoyl-CoA + Diphosphate | cytosol | 6.2.1.3 | ECDEC6A_RS15160 or WP_001295492.1 | -
fatty-acid--CoA ligase (ISO17) | ATP + CoA + Fatty acid (Iso-C17:0) ⇌ AMP + fa11coa, Iso-C17:0 CoA Isoheptadecanoyl-CoA + Diphosphate | cytosol | 6.2.1.3 | WP_001295492.1 or ECDEC6A_RS15160 | -
3-hydroxyacyl-CoA dehydrogenase (acetoacetyl-CoA) | Acetoacetyl-CoA + H+ + NADH ⇌ (S)-3-hydroxybutanoyl-CoA(4-) + NAD+ | cytosol | 1.1.1.35 | ((ECDEC6A_RS11880 or ECDEC6A_RS04330) and unknown gene) or (ECDEC6A_RS11880 or ECDEC6A_RS04330) | -
3-hydroxyacyl-CoA dehydrogenase (3-oxohexanoyl-CoA) | 3-Oxohexanoyl-CoA + H+ + NADH ⇌ (S)-3-Hydroxyhexanoyl-CoA + NAD+ | cytosol | 1.1.1.35 | (unknown gene and (ECDEC6A_RS11880 or ECDEC6A_RS04330)) or (ECDEC6A_RS04330 or ECDEC6A_RS11880) | -
3-hydroxyacyl-CoA dehydrogenase (3-oxooctanoyl-CoA) | 3-Oxooctanoyl-CoA + H+ + NADH ⇌ (S)-3-Hydroxyoctanoyl-CoA + NAD+ | cytosol | 1.1.1.35 | (unknown gene and (ECDEC6A_RS11880 or ECDEC6A_RS04330)) or (ECDEC6A_RS04330 or ECDEC6A_RS11880) | -
3-hydroxyacyl-CoA dehydratase (3-hydroxyoctanoyl-CoA) | (S)-3-Hydroxyoctanoyl-CoA ⇌ H2O + trans-Oct-2-enoyl-CoA | cytosol | 4.2.1.17 | ECDEC6A_RS04330 or ECDEC6A_RS11880 | -
3-hydroxyacyl-CoA dehydrogenase (3-oxodecanoyl-CoA) | 3-Oxodecanoyl-CoA + H+ + NADH ⇌ (S)-3-Hydroxydecanoyl-CoA + NAD+ | cytosol | 1.1.1.35 | ((ECDEC6A_RS04330 or ECDEC6A_RS11880) and unknown gene) or (ECDEC6A_RS04330 or ECDEC6A_RS11880) | -
3-hydroxyacyl-CoA dehydratase (3-hydroxydecanoyl-CoA) | (S)-3-Hydroxydecanoyl-CoA ⇌ trans-Dec-2-enoyl-CoA + H2O | cytosol | 4.2.1.17 | ECDEC6A_RS04330 or ECDEC6A_RS11880 | -
3-hydroxyacyl-CoA dehydrogenase (3-oxododecanoyl-CoA) | 3-Oxododecanoyl-CoA + H+ + NADH ⇌ (S)-3-Hydroxydodecanoyl-CoA + NAD+ | cytosol | 1.1.1.35 | ((ECDEC6A_RS04330 or ECDEC6A_RS11880) and unknown gene) or (ECDEC6A_RS11880 or ECDEC6A_RS04330) | -
3-hydroxyacyl-CoA dehydratase (3-hydroxydodecanoyl-CoA) | (S)-3-Hydroxydodecanoyl-CoA ⇌ trans-Dodec-2-enoyl-CoA + H2O | cytosol | 4.2.1.17 | ECDEC6A_RS11880 or ECDEC6A_RS04330 | -
3-hydroxyacyl-CoA dehydrogenase (3-oxotetradecanoyl-CoA) | 3-Oxotetradecanoyl-CoA + H+ + NADH ⇌ (S)-3-Hydroxytetradecanoyl-CoA + NAD+ | cytosol | 1.1.1.35 | ((ECDEC6A_RS04330 or ECDEC6A_RS11880) and unknown gene) or (ECDEC6A_RS04330 or ECDEC6A_RS11880) | -
3-hydroxyacyl-CoA dehydratase (3-hydroxytetradecanoyl-CoA) | (S)-3-Hydroxytetradecanoyl-CoA ⇌ H2O + trans-Tetradec-2-enoyl-CoA | cytosol | 4.2.1.17 | ECDEC6A_RS11880 or ECDEC6A_RS04330 | -
3-hydroxyacyl-CoA dehydrogenase (3-oxohexadecanoyl-CoA) | 3-oxopalmitoyl-CoA(4-) + H+ + NADH ⇌ (S)-3-Hydroxyhexadecanoyl-CoA + NAD+ | cytosol | 1.1.1.35 | ((ECDEC6A_RS11880 or ECDEC6A_RS04330) and unknown gene) or (ECDEC6A_RS04330 or ECDEC6A_RS11880) | -
3-hydroxyacyl-CoA dehydratase (3-hydroxyhexadecanoyl-CoA) | (S)-3-Hydroxyhexadecanoyl-CoA ⇌ H2O + trans-Hexadec-2-enoyl-CoA | cytosol | 4.2.1.17 | ECDEC6A_RS04330 or ECDEC6A_RS11880 | -
3-hydroxyadipyl-CoA dehydrogenase (NADH) | (3S)-3-Hydroxyadipyl-CoA + NAD+ → H+ + NADH + 3-Oxoadipyl-CoA | cytosol | 1.1.1.35 | ((ECDEC6A_RS11880 or ECDEC6A_RS04330) and unknown gene) or (ECDEC6A_RS11880 or ECDEC6A_RS04330) | -
Palmitoyl Coenzyme A Hydrolase | docosanoylcoa + H2O ⇌ CoA + Behenic acid + H+ | cytosol | - | ECDEC6A_RS22145 or ECDEC6A_RS12810 | -
Palmitoyl Coenzyme A Hydrolase | H2O + tetracosanoyl-CoA (n-C24:0CoA) ⇌ CoA + H+ + lignocerate | cytosol | 3.1.2.2 | ECDEC6A_RS22145 or ECDEC6A_RS12810 | -
RE3237 | H2O + nervonyl coenzyme A ⇌ CoA + H+ + nervonate | cytosol | - | ECDEC6A_RS22145 or ECDEC6A_RS12810 | -
RE3238 | 11-cis-eicosenoyl-CoA + H2O ⇌ Eicosenoic acid + CoA + H+ | cytosol | - | ECDEC6A_RS12810 or ECDEC6A_RS22145 | -
RE3239 | cis-13-docosenoyl-CoA + H2O ⇌ CoA + docosenoic acid (C22:1) + H+ | cytosol | - | ECDEC6A_RS22145 or ECDEC6A_RS12810 | -

Subsystem: Fatty acid synthesis